KBase model GCF_000007765.2, a genome-scale metabolic model of Coxiella burnetii RSA 493: subsystems with one or two reactions
The model file names no subsystems; reactions are grouped by the subsystem or pathway that their identifiers have in BiGG, VMH, KEGG or MetaCyc, so a group may be only a fragment of its pathway.

1. ATP:D-xylulose 5-phosphotransferase, EC 2.7.1.17
   ATP + D-Lyxulose ⇌ ADP + H+ + D-Xylulose5-phosphate  (cytosol)
   Genes: xylB
2. UTP:alpha-D-glucose-1-phosphate uridylyltransferase, EC 2.7.7.9
   UTP + Glucose-1-phosphate ⇌ PPi + UDP-glucose  (cytosol)
   Genes: galU
Subsystem: Pentose and glucuronate interconversions

1. sn-glycerol 3-phosphate:ubiquinone-8 oxidoreductase, EC 1.1.5.3, 1.1.99.5
   Glycerol-3-phosphate + Ubiquinone-8 → Glycerone-phosphate + Ubiquinol-8  (cytosol)
   Genes: glpD
2. anaerobic glycerol-3-phosphate dehydrogenase, EC 1.1.5.3, 1.1.99.5
   Glycerol-3-phosphate + 2-Demethylmenaquinone 8 → Glycerone-phosphate + 2-Demethylmenaquinol 8  (cytosol)
   Genes: glpD
Subsystem: glycerol-3-phosphate to cytochrome bo oxidase electron transfer

1. D-arabinose-5-phosphate aldose-ketose-isomerase, EC 5.3.1.13
   D-Arabinose5-phosphate ⇌ D-Ribulose5-phosphate  (cytosol)
   Genes: CBU_0750
Subsystem: superpathway of (Kdo)2-lipid A biosynthesis

1. diphosphate phosphohydrolase, EC 3.6.1.1
   H2O + PPi → 2 Phosphate + H+  (cytosol)
   Genes: ppa
Subsystem: (aminomethyl)phosphonate degradation

1. L-Serine hydro-lyase (adding homocysteine), EC 4.2.1.22
   L-Serine + Homocysteine ⇌ H2O + Cystathionine  (cytosol)
   Genes: CBU_2024
Subsystem: Methionine Metabolism

1. Spermidine acetyltransferase, EC 2.3.1.57
   Acetyl-CoA + Spermidine → CoA + H+ + N1-Acetylspermidine  (cytosol)
   Genes: speG
Subsystem: spermine and spermidine degradation I

1. H2Ot5
   H2O [cytosol] → H2O [extracellular space]
Subsystem: Transport, Vacuolar

1. 1D-myo-Inositol 1-phosphate phosphohydrolase, EC 3.1.3.25
   H2O + Inositol 1-phosphate → Phosphate + L-Inositol  (cytosol)
   Genes: suhB
2. 1D-myo-Inositol 4-phosphate phosphohydrolase, EC 3.1.3.25
   H2O + Inositol 4-phosphate → Phosphate + L-Inositol  (cytosol)
   Genes: suhB
Subsystem: Inositol phosphate metabolism

1. dihydroorotic acid (menaquinone-8), EC 1.3.3.1
   S-Dihydroorotate + Menaquinone 8 → Orotate + Menaquinol 8  (cytosol)
   Genes: pyrD
Subsystem: Purine and Pyrimidine Biosynthesis

1. trans-hexaprenyltranstransferase, EC 2.5.1.-, 2.5.1.30
   Isopentenyldiphosphate + all-trans-Hexaprenyl diphosphate → PPi + H+ + all-trans-Heptaprenyl diphosphate  (cytosol)
   Genes: ispB
Subsystem: Teichoic acid biosynthesis

1. acyl-CoA:sn-glycerol-3-phosphate 1-O-acyltransferase, EC 2.3.1.15
   Glycerol-3-phosphate + strcoa → CoA + 1-octadecanoyl-sn-glycerol 3-phosphate  (cytosol)
   Genes: CBU_1239 and plsX
Subsystem: superpathway of phospholipid biosynthesis I (bacteria)

1. Sedoheptulose 1,7-bisphosphate D-glyceraldehyde-3-phosphate-lyase, EC 4.1.2.-, 4.1.2.13
   Sedoheptulose 1,7-bisphosphate ⇌ Glycerone-phosphate + D-Erythrose4-phosphate  (cytosol)
   Genes: fbaA
2. D-Fructose 6-phosphate:D-glyceraldehyde-3-phosphate glycolaldehyde transferase, EC 2.2.1.1
   D-fructose-6-phosphate + Glyceraldehyde3-phosphate ⇌ D-Xylulose5-phosphate + D-Erythrose4-phosphate  (cytosol)
   Genes: tkt
Subsystem: Carbon fixation in photosynthetic organisms

1. D-glucose transport in via proton symport
   D-Glucose [extracellular space] + H+ [extracellular space] ⇌ D-Glucose [cytosol] + H+ [cytosol]
   Genes: CBU_0265
Subsystem: 1,3-propanediol biosynthesis (engineered)

1. ATP:D-tagatose-6-phosphate 1-phosphotransferase, EC 2.7.1.11, 2.7.1.144, 2.7.1.56
   ATP + D-Tagatose 6-phosphate ⇌ ADP + H+ + D-Tagatose 1,6-biphosphate  (cytosol)
   Genes: pfkA and CBU_1273
2. UDPglucose 4-epimerase, EC 5.1.3.2
   UDP-glucose ⇌ UDP-galactose  (cytosol)
   Genes: CBU_0676 and CBU_1837 and CBU_0829 and CBU_0677
Subsystem: Galactose metabolism

1. thiosulfate:cyanide sulfurtranserase, EC 2.8.1.1
   HCN + H2S2O3 ⇌ H+ + Sulfite + Thiocyanate  (cytosol)
   Genes: glpE
2. L-homocysteine hydrogen-sulfide-lyase (deaminating; 2-oxobutanoate-forming), EC 4.4.1.2
   NH3 + H+ + 2-Oxobutyrate + H2S → H2O + Homocysteine  (cytosol)
Subsystem: Sulfur metabolism

1. Superoxide:superoxide oxidoreductase, EC 1.15.1.1
   2 H+ + 2 O2- → O2 + H2O2  (cytosol)
   Genes: sodB or sodC
Subsystem: superoxide radicals degradation

1. GTP 7,8-8,9-dihydrolase, EC 3.5.4.16
   H2O + GTP → Formate + H+ + 7,8-Dihydroneopterin 3'-triphosphate  (cytosol)
   Genes: folE
2. 1,4-dihydroxy-2-naphthoate octaprenyltransferase, EC 2.5.1.74
   1-4-Dihydroxy-2-naphthoate + Farnesylfarnesylgeraniol → CO2 + PPi + 2-Demethylmenaquinol 8  (cytosol)
Subsystem: superpathway of chorismate metabolism

1. carbonate hydro-lyase (carbon-dioxide-forming), EC 4.2.1.1
   H+ + H2CO3 ⇌ H2O + CO2  (cytosol)
   Genes: CBU_0139
Subsystem: Nitrogen metabolism

1. fumarate reductase, EC 1.3.99.1
   Fumarate + Menaquinol 8 ⇌ Succinate + Menaquinone 8  (cytosol)
   Genes: sdhA or (sdhC and sdhD) or (sdhA and sdhB)
2. fumarate reductase, EC 1.3.99.1
   Fumarate + 2-Demethylmenaquinol 8 ⇌ Succinate + 2-Demethylmenaquinone 8  (cytosol)
   Genes: sdhA or (sdhC and sdhD) or (sdhA and sdhB)
Subsystem: Citric Acid Cycle

1. NADH dehydrogenase (ubiquinone-8 & 3.5 protons), EC 1.6.5.3
   NADH [cytosol] + 4.5 H+ [cytosol] + Ubiquinone-8 [cytosol] ⇌ NAD [cytosol] + 3.5 H+ [extracellular space] + Ubiquinol-8 [cytosol]
   Genes: nuoG and nuoH and nuoA and nuoJ and nuoD and nuoB and nuoK and nuoM and nuoL and nuoI and nuoN and nuoC and nuoF and nuoE
Subsystem: Oxidoreduction of electron transfer metabolites

1. Farnesyl diphosphate:Isopentenyl diphosphate farnesyl cistransferase, EC 2.5.1.-
   Isopentenyldiphosphate + Farnesyldiphosphate → PPi + H+ + trans,trans,cis-Geranylgeranyl diphosphate  (cytosol)
   Genes: uppS
Subsystem: rubber biosynthesis

1. heptosyltransferase I (LPS core synthesis), EC 2.4.-.-
   3 H+ + kdo2-lipid a + ADP-L-glycero-D-manno-heptose → ADP + heptosyl-kdo2-lipidA  (cytosol)
2. heptosyltransferase II (LPS core synthesis), EC 2.-.-.-
   ADP-L-glycero-D-manno-heptose + heptosyl-kdo2-lipidA ⇌ ADP + heptosyl-heptosyl-kdo2-lipidA  (cytosol)
   Genes: rfaF and CBU_2004
Subsystem: Lipid A-core biosynthesis (E. coli K-12)

1. L-Isoleucine:NAD+ oxidoreductase(deaminating), EC 1.4.1.9
   H2O + NAD + L-Isoleucine ⇌ NADH + NH3 + H+ + 3MOP  (cytosol)
   Genes: CBU_0641
Subsystem: Valine, leucine and isoleucine biosynthesis

1. (S)-3-hydroxyacyl-CoA:NAD+ oxidoreductase, EC 1.1.1.157, 1.1.1.35
   NAD + 4 H+ + (3S)-3-Hydroxyadipyl-CoA ⇌ NADH + 3-Oxoadipyl-CoA  (cytosol)
   Genes: yfcX
2. L-Phenylalanine:2-oxoglutarate aminotransferase, EC 2.6.1.1, 2.6.1.5, 2.6.1.57
   L-Glutamate + Phenylpyruvate → 2-Oxoglutarate + L-Phenylalanine  (cytosol)
Subsystem: Phenylalanine metabolism

1. F(1)-ATPase, EC 3.6.3.14, 7.1.2.2
   ADP [cytosol] + Phosphate [cytosol] + 4 H+ [extracellular space] ⇌ H2O [cytosol] + ATP [cytosol] + 3 H+ [cytosol]
   Genes: atpI and atpC and atpD and atpA and atpG and atpH
Subsystem: ATP biosynthesis

1. alanine racemase, EC 5.1.1.1
   L-Alanine ⇌ D-Alanine  (cytosol)
   Genes: alr
2. D-AlanineD-Alanine ligase (ADP-forming), EC 6.3.2.4
   ATP + 2 D-Alanine → ADP + Phosphate + H+ + Ala-Ala  (cytosol)
Subsystem: D-Alanine metabolism

1. Acetoacetate:CoA ligase (AMP-forming), EC 6.2.1.16
   ATP + CoA + Acetoacetate → PPi + AMP + H+ + Acetoacetyl-CoA  (cytosol)
   Genes: CBU_0324
Subsystem: Butanoate metabolism

1. acetyl-CoA:acetoin O-acetyltransferase, EC 2.3.1.190
   NAD + CoA + ACTN ⇌ NADH + Acetyl-CoA + H+ + Acetaldehyde  (cytosol)
   Genes: CBU_0693 and CBU_0692 and CBU_0686
Subsystem: acetoin degradation

1. geranylgeranyl-diphosphate:isopentenyl-diphosphate transtransferase, EC 2.5.1.81
   Isopentenyldiphosphate + Geranylgeranyl diphosphate → PPi + H+ + pendp  (cytosol)
   Genes: ispB
Subsystem: ophiobolin F biosynthesis

1. UDP-N-acetyl-D-glucosamine:undecaprenyl-phosphate N-acetyl-D-glucosamine phosphotransferase, EC 2.7.8.33
   UDP-N-acetylglucosamine + Undecaprenylphosphate ⇌ UMP + Undecaprenyl diphospho N-acetyl-glucosamine  (cytosol)
   Genes: rfe
Subsystem: enterobacterial common antigen biosynthesis

1. fumarate reductase complex (i.e. FRD, involved in anaerobic respiration, repressed in aerobic respiration), EC 1.3.5.1, 1.3.99.1
   Succinate + Ubiquinone-8 ⇌ Fumarate + Ubiquinol-8  (cytosol)
   Genes: sdhA or (sdhC and sdhD) or (sdhA and sdhB)
Subsystem: aerobic respiration I (cytochrome c)

1. PPTT, EC 2.5.1.-, 2.5.1.33
   Isopentenyldiphosphate + pendp → PPi + H+ + all-trans-Hexaprenyl diphosphate  (cytosol)
   Genes: ispB
Subsystem: Quinone Biosynthesis

1. ATP:glycerol 3-phosphotransferase, EC 2.7.1.30
   ATP + Glycerol ⇌ ADP + H+ + Glycerol-3-phosphate  (cytosol)
   Genes: gplK
Subsystem: Glycerolipid metabolism

1. acyl-coenzyme A ligase, EC 6.2.1.3
   ATP + CoA + ocdca → PPi + AMP + H+ + strcoa  (cytosol)
   Genes: CBU_0324
2. acyl-coenzyme A ligase, EC 6.2.1.3
   ATP + CoA + Myristic acid → PPi + AMP + H+ + Myristoyl-CoA  (cytosol)
   Genes: CBU_0324
Subsystem: long-chain fatty acid activation

1. (S)-3-hydroxy-3-methylglutaryl-CoA acetoacetate-lyase (acetyl-CoA-forming), EC 4.1.3.4
   HMG-CoA ⇌ Acetyl-CoA + Acetoacetate  (cytosol)
   Genes: leuA
2. acetyl-CoA:acetoacetyl-CoA C-acetyltransferase (thioester-hydrolysing, carboxymethyl-forming), EC 2.3.3.10, 4.1.3.5
   H2O + Acetyl-CoA + Acetoacetyl-CoA → CoA + H+ + HMG-CoA  (cytosol)
Subsystem: Synthesis and degradation of ketone bodies

1. 3-Hydroxy-2-methylpropanoate:NAD+ oxidoreductase, EC 1.1.1.31
   NAD + 3-Hydroxyisobutyrate ⇌ NADH + H+ + 3-Oxo-2-methylpropanoate  (cytosol)
   Genes: mmsB or yfcX
Subsystem: Valine, leucine, and isoleucine metabolism

1. Succinate:(acceptor) oxidoreductase, EC 1.3.99.1
   Fumarate + FADH2 → FAD + Succinate + H+  (cytosol)
   Genes: sdhC or sdhD or (sdhA and sdhB)
Subsystem: Carbon fixation pathways in prokaryotes

1. alpha,alpha-Trehalose glucohydrolase, EC 3.2.1.28
   H2O + TRHL ⇌ 2 D-Glucose  (cytosol)
   Genes: CBU_1346
Subsystem: Starch and sucrose metabolism

1. 2-Oxoglutarate dehydrogenase complex, EC 1.2.1.M9, 1.2.4.2, 1.8.1.4
   NAD + CoA + 2-Oxoglutarate ⇌ NADH + CO2 + Succinyl-CoA  (cytosol)
   Genes: sucA or sucB
Subsystem: superpathway of cytosolic glycolysis (plants), pyruvate dehydrogenase and TCA cycle

1. adenylate kinase (Inorganic triphosphate)
   AMP + Triphosphate ⇌ ADP + PPi  (cytosol)
   Genes: adk
Subsystem: Nucleotide Metabolism

1. (S)-dihydroorotate:quinone oxidoreductase, EC 1.3.3.1, 1.3.5.2
   S-Dihydroorotate + Ubiquinone-8 → Orotate + Ubiquinol-8  (cytosol)
   Genes: pyrD
Subsystem: superpathway of histidine, purine, and pyrimidine biosynthesis

1. ATP:Sedoheptulose 7-phosphate 1-phosphotransferase, EC 2.7.1.11
   ATP + Sedoheptulose7-phosphate ⇌ ADP + H+ + Sedoheptulose 1,7-bisphosphate  (cytosol)
   Genes: pfkA and CBU_1273
Subsystem: sedoheptulose bisphosphate bypass

1. Propanoate:CoA ligase (AMP-forming), EC 6.2.1.1, 6.2.1.17
   ATP + CoA + Propionate ⇌ PPi + AMP + H+ + Propionyl-CoA  (cytosol)
   Genes: CBU_0766
Subsystem: beta-alanine biosynthesis II

1. fatty-acid--CoA ligase (octadecenoate)
   ATP + CoA + octadecenoate → PPi + AMP + Octadecenoyl-CoA  (cytosol)
   Genes: CBU_0324
Subsystem: Fatty acid activation

1. potassium transport out via proton antiport, EC 2.A.37.-.-
   H+ [cytosol] + K+ [extracellular space] → H+ [extracellular space] + K+ [cytosol]
Subsystem: Channel-type facilitator

1. calcium transport in/out via proton antiporter, EC 2.A.19.-.-
   Ca2+ [extracellular space] + H+ [cytosol] → Ca2+ [cytosol] + H+ [extracellular space]
Subsystem: Transport, extracellular

1. Fatty acid biosynthesis (n-C18:0)
   16 NADPH + 15 H+ + Acetoacetyl-ACP + 7 Malonyl-acyl-carrierprotein- → 8 H2O + 16 NADP + 7 CO2 + 7 ACP + Octadecanoyl-ACP  (cytosol)
Subsystem: Fatty acid synthesis

1. diaminopimelate dehydrogenase
   NADPH + NH3 + 2 H+ + tetrahydrodipicolinate → NADP + meso-2,6-Diaminopimelate  (cytosol)
Subsystem: Threonine and Lysine Metabolism

1. L-Aspartate-4-semialdehyde hydro-lyase (adding pyruvate and cyclizing), EC 4.2.1.52
   Pyruvate + L-Aspartate4-semialdehyde → 2 H2O + H+ + Dihydrodipicolinate  (cytosol)
Subsystem: L-lysine biosynthesis I

1. b-ketoacyl synthetase (n-C14:0)
   12 NADPH + Acetyl-CoA + 17 H+ + 6 Malonyl-CoA → 5 H2O + 12 NADP + 7 CoA + 6 CO2 + Myristic acid  (cytosol)
Subsystem: Lipids